Path2Models BMID000000141659: Butirosin and neomycin biosynthesis
Organism: Pseudoxanthomonas suwonensis (strain 11-1)
1 reaction and 2 genes.
The model assigns no subsystems; reactions are grouped by the KEGG pathway of their KEGG reaction, so a group may be only a fragment of its pathway. Arrows are two-way because the pipeline did not curate directions.

1. ATP:D-glucose 6-phosphotransferase (MNXR2720_i), EC 2.7.1.1, 2.7.1.2
   H(+) + beta-D-glucose 6-phosphate(2-) + ADP <-> ATP + D-glucopyranose  (intracellular)
   Genes: Psesu_0207 or Psesu_1291

Genes: Psesu_0207, Psesu_1291